One subsystem of AGORA2 Streptococcus mutans 2ST1, a genome-scale metabolic model of Streptococcus mutans 2ST1, version 2.01: 5 reactions and 8 genes.

1. Alanyl Aminopeptidase (Cys-Gly), EC 3.4.11.1, 3.4.11.2, 3.4.11.23, 3.4.13.-, 3.4.13.18
   L-cysteinylglycine + H2O -> L-cysteine + Glycine  (cytosol)
   Genes: (SMU29_RS04180 or WP_002262966.1) or SMU29_RS01185 or SMU29_RS00800

2. Gamma-Glutamylcysteine Synthetase, EC 6.3.2.2
   ATP + L-cysteine + L-glutamate -> ADP + gamma-L-Glutamyl-L-cysteine + H+ + phosphate  (cytosol)
   Genes: SMU29_RS09000

3. Glutathione Synthetase, EC 6.3.2.3
   ATP + gamma-L-Glutamyl-L-cysteine + Glycine -> ADP + Reduced glutathione + H+ + phosphate  (cytosol)
   Genes: SMU29_RS09000

4. glutathione disulfide reductase, EC 1.8.1.7
   2 Reduced glutathione + NADP+ <-> Oxidized glutathione + H+ + NADPH  (cytosol)
   Genes: WP_002267506.1 or SMU29_RS06890

5. trypanothione:hydroperoxide oxidoreductase
   N1,N8-Bis(glutathionyl)spermidine + Hydroperoxide <-> H2O + ROH + Trypanothione disulfide  (cytosol)
   Genes: ahpC [WP_002263620.1]

Subsystem: Glutathione metabolism